Pathway: Cysteine and methionine metabolism - Bifidobacterium breve S27
KEGG pathway bbrs00270
Organism: Bifidobacterium breve S27 (Prokaryotes > Bacteria > Actinomycetota > Bifidobacterium)
Derived from the reference map by orthology, which does not show that the pathway is active here.
Class: Metabolism > Amino acid metabolism

[Methionine biosynthesis, aspartate => homoserine => methionine (module M00017, complete in this genome)]
(1) L-Aspartate => 4-Phospho-L-aspartate. ATP + L-Aspartate <=> ADP + 4-Phospho-L-aspartate (R00480, EC 2.7.2.4). Catalysed by aspartate kinase: askA (BS27_0161).
(2) 4-Phospho-L-aspartate => L-Aspartate 4-semialdehyde. L-Aspartate 4-semialdehyde + Orthophosphate + NADP+ <=> 4-Phospho-L-aspartate + NADPH + H+ (R02291, EC 1.2.1.11). Catalysed by aspartate-semialdehyde dehydrogenase: asd (BS27_0163).
(3) L-Aspartate 4-semialdehyde <=> L-Homoserine. L-Homoserine + NAD+ <=> L-Aspartate 4-semialdehyde + NADH + H+ (R01773, EC 1.1.1.3). Catalysed by homoserine dehydrogenase: thrA (BS27_1745). Alternatively: L-Homoserine + NADP+ <=> L-Aspartate 4-semialdehyde + NADPH + H+ (R01775, EC 1.1.1.3). Catalysed by homoserine dehydrogenase: thrA.
(4) L-Homoserine <=> O-Succinyl-L-homoserine. Succinyl-CoA + L-Homoserine <=> CoA + O-Succinyl-L-homoserine (R01777, EC 2.3.1.46). Catalysed by homoserine O-succinyltransferase/O-acetyltransferase: metA (BS27_0310).
(5) O-Succinyl-L-homoserine => L-Cystathionine. O-Succinyl-L-homoserine + L-Cysteine <=> L-Cystathionine + Succinate (R03260, EC 2.5.1.48). Catalysed by cystathionine gamma-synthase: metB (BS27_0530).
(6) From the product of step 3: L-Homoserine => O-Phospho-L-homoserine. ATP + L-Homoserine <=> ADP + O-Phospho-L-homoserine (R01771, EC 2.7.1.39). Catalysed by homoserine kinase: thrB (BS27_1744).
(7) O-Phospho-L-homoserine => L-Cystathionine. Reaction R13363. No gene is listed for this step.
(8) L-Cystathionine => L-Homocysteine. L-Cystathionine + H2O <=> L-Homocysteine + Ammonia + Pyruvate (R01286, EC 4.4.1.13). Catalysed by cysteine-S-conjugate beta-lyase: metC1 (BS27_0641); cysteine-S-conjugate beta-lyase: metC2 (BS27_0806).
(9) L-Homocysteine => L-Methionine. 5-Methyltetrahydropteroyltri-L-glutamate + L-Homocysteine <=> Tetrahydropteroyltri-L-glutamate + L-Methionine (R04405, EC 2.1.1.14). Catalysed by 5-methyltetrahydropteroyltriglutamate--homocysteine methyltransferase: metE (BS27_0967).

[Methionine degradation (module M00035, partly present)]
(1) L-Methionine => S-Adenosyl-L-methionine. Orthophosphate + Diphosphate + S-Adenosyl-L-methionine <=> ATP + L-Methionine + H2O (R00177, EC 2.5.1.6). Catalysed by S-adenosylmethionine synthetase: metK (BS27_1417).
(2) S-Adenosyl-L-methionine => S-Adenosyl-L-homocysteine. S-Adenosyl-L-methionine + DNA cytosine <=> S-Adenosyl-L-homocysteine + 5-Methylcytosine in DNA (R04858, EC 2.1.1.37). Catalysed by DNA (cytosine-5)-methyltransferase 1: bbrUIM (BS27_0224).
(3) S-Adenosyl-L-homocysteine => L-Homocysteine. Reaction R00192. No gene is listed for this step.
(4) L-Serine + L-Homocysteine => L-Cystathionine. L-Serine + L-Homocysteine <=> L-Cystathionine + H2O (R01290, EC 4.2.1.22). Catalysed by cystathionine beta-synthase: cysK (BS27_0529).

[Cysteine biosynthesis, methionine => cysteine (module M00609, partly present)]
(1) L-Methionine => S-Adenosyl-L-methionine. Reaction R00177 (metK), as in step 1 of module M00035.
(2) S-Adenosyl-L-methionine => S-Adenosyl-L-homocysteine. Reaction R10404. No gene is listed for this step.
(3) S-Adenosyl-L-homocysteine => S-Ribosyl-L-homocysteine. S-Adenosyl-L-homocysteine + H2O <=> S-Ribosyl-L-homocysteine + Adenine (R00194, EC 3.2.2.9). Catalysed by adenosylhomocysteine nucleosidase: pfs (BS27_1676).
(4) S-Ribosyl-L-homocysteine => L-Homocysteine. S-Ribosyl-L-homocysteine <=> (S)-4,5-Dihydroxypentane-2,3-dione + L-Homocysteine (R01291, EC 4.4.1.21). Catalysed by S-ribosylhomocysteine lyase: luxS (BS27_0532).
(5) L-Homocysteine => L-Cystathionine. Reaction R10305. No gene is listed for this step.
(6) L-Cystathionine <=> L-Cysteine. Reaction R01001. No gene is listed for this step.

[Further reactions]
5'-Methylthioadenosine => 5-Methylthio-D-ribose. 5'-Methylthioadenosine + H2O <=> Adenine + 5-Methylthio-D-ribose (R01401, EC 3.2.2.9). Catalysed by adenosylhomocysteine nucleosidase: pfs.
5'-Methylthioadenosine => S-Methyl-5-thio-D-ribose 1-phosphate. 5'-Methylthioadenosine + Orthophosphate <=> Adenine + S-Methyl-5-thio-D-ribose 1-phosphate (R01402, EC 2.4.2.28). Catalysed by purine-nucleoside/S-methyl-5'-thioadenosine phosphorylase / adenosine deaminase: BS27_1694.
Methanethiol => L-Methionine. O-Acetyl-L-homoserine + Methanethiol <=> L-Methionine + Acetate (R00651, EC 2.5.1.49). Catalysed by O-acetylhomoserine (thiol)-lyase: metY (BS27_0817).
L-Homoserine => O-Acetyl-L-homoserine. Acetyl-CoA + L-Homoserine <=> CoA + O-Acetyl-L-homoserine (R01776, EC 2.3.1.31). Catalysed by homoserine O-succinyltransferase/O-acetyltransferase: metA.
O-Acetyl-L-homoserine => L-Homocysteine. O-Acetyl-L-homoserine + Hydrogen sulfide <=> L-Homocysteine + Acetate (R01287, EC 2.5.1.49). Catalysed by O-acetylhomoserine (thiol)-lyase: metY.
O-Acetyl-L-homoserine => L-Homocysteine. O-Acetyl-L-homoserine + Thiosulfate + Thioredoxin + H+ <=> L-Homocysteine + Sulfite + Thioredoxin disulfide + Acetate (R02026). Catalysed by cystathionine gamma-synthase: metB; O-acetylhomoserine (thiol)-lyase: metY.
O-Acetyl-L-homoserine => L-Cystathionine. O-Acetyl-L-homoserine + L-Cysteine <=> L-Cystathionine + Acetate (R03217, EC 2.5.1.48). Catalysed by cystathionine gamma-synthase: metB.
O-Succinyl-L-homoserine => 2-Oxobutanoate. O-Succinyl-L-homoserine + H2O <=> 2-Oxobutanoate + Succinate + Ammonia (R00999, EC 2.5.1.48). Catalysed by cystathionine gamma-synthase: metB.
2-Oxobutanoate <=> (S)-2-Aminobutanoate. (S)-2-Aminobutanoate + 2-Oxoglutarate <=> 2-Oxobutanoate + L-Glutamate (R10991, EC 2.6.1.42). Catalysed by branched-chain amino acid aminotransferase: ilvE (BS27_0935).
(S)-2-Aminobutanoate => gamma-L-Glutamyl-L-2-aminobutyrate. ATP + L-Glutamate + (S)-2-Aminobutanoate <=> ADP + Orthophosphate + gamma-L-Glutamyl-L-2-aminobutyrate (R10993, EC 6.3.2.2). Catalysed by glutamate---cysteine ligase: gshA (BS27_1468).
O-Succinyl-L-homoserine => L-Homocysteine. O-Succinyl-L-homoserine + Hydrogen sulfide <=> L-Homocysteine + Succinate (R01288, EC 2.5.1.48). Catalysed by cystathionine gamma-synthase: metB.
L-Cysteine <=> Pyruvate. L-Cysteine + H2O <=> Hydrogen sulfide + Pyruvate + Ammonia (R00782, EC 4.4.1.13). Catalysed by cysteine-S-conjugate beta-lyase: metC1; cysteine-S-conjugate beta-lyase: metC2.
3-Sulfino-L-alanine => 3-Sulfinylpyruvate. 3-Sulfino-L-alanine + 2-Oxoglutarate <=> 3-Sulfinylpyruvate + L-Glutamate (R02619, EC 2.6.1.1). Catalysed by aspartate aminotransferase: aspC (BS27_1724); aspartate aminotransferase: BS27_0990.
Mercaptopyruvate => 3-Mercaptolactate. 3-Mercaptolactate + NAD+ <=> Mercaptopyruvate + NADH + H+ (R03104, EC 1.1.1.27). Catalysed by L-lactate dehydrogenase: ldh1 (BS27_0999), ldh2 (BS27_1296).
L-Cysteine <=> Mercaptopyruvate. L-Cysteine + 2-Oxoglutarate <=> Mercaptopyruvate + Glutamate (R00896, EC 2.6.1.1). Catalysed by aspartate aminotransferase: aspC; aspartate aminotransferase: BS27_0990.
L-Cysteate <=> 3-Sulfopyruvate. L-Cysteate + 2-Oxoglutarate <=> 3-Sulfopyruvate + L-Glutamate (R02433, EC 2.6.1.1). Catalysed by aspartate aminotransferase: aspC; aspartate aminotransferase: BS27_0990.
L-Cystine => Thiocysteine. L-Cystine + H2O <=> Pyruvate + Ammonia + Thiocysteine (R02408, EC 4.4.1.13). Catalysed by cysteine-S-conjugate beta-lyase: metC1; cysteine-S-conjugate beta-lyase: metC2.
L-Serine => Dehydroalanine. L-Serine <=> Dehydroalanine + H2O (R00590, EC 4.3.1.17). Catalysed by L-serine dehydratase: sdaA (BS27_0738).
O-Phospho-L-serine <=> 3-Phosphonooxypyruvate. O-Phospho-L-serine + 2-Oxoglutarate <=> 3-Phosphonooxypyruvate + L-Glutamate (R04173, EC 2.6.1.52). Catalysed by phosphoserine aminotransferase: serC (BS27_1552).
3-Phosphonooxypyruvate <=> 3-Phospho-D-glycerate. 3-Phospho-D-glycerate + NAD+ <=> 3-Phosphonooxypyruvate + NADH + H+ (R01513, EC 1.1.1.95). Catalysed by D-3-phosphoglycerate dehydrogenase / 2-oxoglutarate reductase: serA1 (BS27_1291).

[Modules complete in this genome]
Methionine biosynthesis, aspartate => homoserine => methionine (M00017)
